sbicolor_plastidial_model_duplicated (samseaver/omic_amn_mm): Citrate cycle (TCA cycle)
Organism: an organism or community that the file does not name
10 reactions and 8 genes.
The model file names no subsystems; reactions are grouped by the subsystem or pathway that their identifiers have in BiGG, VMH, KEGG or MetaCyc, so a group may be only a fragment of its pathway.

reaction | equation | compartment | EC | gene rule | PMID
rxn00248_d0_f: (S)-malate:NAD+ oxidoreductase | NAD + L-Malate => Oxaloacetate + NADH + H+ | d0 | 1.1.1.299, 1.1.1.37 | Sobic.002G385700 or Sobic.007G137600 | -
rxn00248_d0_r: (S)-malate:NAD+ oxidoreductase | Oxaloacetate + NADH + H+ => NAD + L-Malate | d0 | 1.1.1.299, 1.1.1.37 | - | -
rxn00974_d0_f: citrate hydro-lyase | Citrate => cis-Aconitate + H2O | d0 | 4.2.1.3, 4.2.1.4 | Sobic.007G068100 or Sobic.001G512800 | -
rxn00974_d0_r: citrate hydro-lyase | cis-Aconitate + H2O => Citrate | d0 | 4.2.1.3, 4.2.1.4 | - | -
rxn15280_d0_r: 2-methylaconitate hydratase | H2O + cis-Aconitate => D-threo-Isocitric acid | d0 | 4.2.1.3 | - | -
rxn15280_d0_f: 2-methylaconitate hydratase | D-threo-Isocitric acid => H2O + cis-Aconitate | d0 | 4.2.1.3 | Sobic.007G068100 or Sobic.001G512800 | -
rxn00257_c0_f: ATP:citrate oxaloacetate-lyase ((pro-3S)-CH2COO- ->acetyl-CoA) | ATP + CoA + Citrate => ADP + Phosphate + Acetyl-CoA + Oxaloacetate | cytosol | 2.3.3.8 | (Sobic.008G132700 or Sobic.005G222200) and Sobic.003G143700 | -
rxn00257_c0_r: ATP:citrate oxaloacetate-lyase ((pro-3S)-CH2COO- ->acetyl-CoA) | ADP + Phosphate + Acetyl-CoA + Oxaloacetate => ATP + CoA + Citrate | cytosol | 2.3.3.8 | - | -
rxn00799_c0_f: (S)-Malate hydro-lyase | L-Malate => Fumarate + H2O | cytosol | 4.2.1.2 | Sobic.001G378800 | -
rxn00799_c0_r: (S)-Malate hydro-lyase | Fumarate + H2O => L-Malate | cytosol | 4.2.1.2 | - | -

Genes: Sobic.002G385700, Sobic.007G137600, Sobic.007G068100, Sobic.001G512800, Sobic.008G132700, Sobic.005G222200, Sobic.003G143700, Sobic.001G378800